One subsystem of AGORA2 Streptococcus mutans 11SSST2, a genome-scale metabolic model of Streptococcus mutans 11SSST2, version 2.01: 31 reactions and 51 genes.

- H2O + Salicin 6-phosphate => 2-(Hydroxymethyl)phenol + D-Glucose 6-phosphate in the cytosol. 6-phospho-beta-glucosidase (EC 3.2.1.86), encoded by SMU33_RS02950 or WP_002275226.1 or WP_002275150.1 or SMU33_RS03755.
- D-Glucose 6-phosphate <=> beta-D-glucose 6-phosphate in the cytosol. alpha-D-Glucose 6-phosphate ketol-isomerase (EC 5.3.1.9), encoded by WP_002275462.1 or SMU33_RS00400.
- beta-D-glucose 6-phosphate <=> D-Fructose 6-phosphate in the cytosol. beta-D-Glucose 6-phosphate ketol-isomerase (EC 5.3.1.9), encoded by WP_002275462.1 or SMU33_RS00400.
- ATP + D-Fructose 6-phosphate => ADP + D-Fructose 1,6-bisphosphate + H+ in the cytosol. Phosphofructokinase (EC 2.7.1.11), encoded by WP_002275107.1 or SMU33_RS04135.
- D-Fructose 1,6-bisphosphate <=> Dihydroxyacetone phosphate + Glyceraldehyde 3-phosphate in the cytosol. Fructose-Bisphosphate Aldolase (EC 4.1.2.13), encoded by SMU33_RS06145.
- Dihydroxyacetone phosphate <=> Glyceraldehyde 3-phosphate in the cytosol. Triose-Phosphate Isomerase (EC 5.3.1.1), encoded by SMU33_RS04770.
- Glyceraldehyde 3-phosphate + H2O + NADP+ => 3-Phospho-D-glycerate + 2 H+ + NADPH in the cytosol. glyceraldehyde-3-phosphate dehydrogenase (NADP+) irreversible, encoded by SMU33_RS00590.
- 3-Phospho-D-glycerate + ATP <=> 3-Phospho-D-glyceroyl phosphate + ADP in the cytosol. Phosphoglycerate Kinase (EC 2.7.2.3), encoded by SMU33_RS08345 or WP_002262488.1.
- Glyceraldehyde 3-phosphate + NAD+ + phosphate <=> 3-Phospho-D-glyceroyl phosphate + H+ + NADH in the cytosol. Glyceraldehyde-3-Phosphate Dehydrogenase (EC 1.2.1.12, 1.2.1.59), encoded by SMU33_RS08340.
- Glyceraldehyde 3-phosphate + NADP+ + phosphate <=> 3-Phospho-D-glyceroyl phosphate + H+ + NADPH in the cytosol. D-Glyceraldehyde-3-phosphate:NADP+ oxidoreductase(phosphorylating) (EC 1.2.1.13, 1.2.1.59), encoded by SMU33_RS05105.
- D-Glycerate 2-phosphate <=> 3-Phospho-D-glycerate in the cytosol. Phosphoglycerate Mutase (EC 5.4.2.1, 5.4.2.11, 5.4.2.12), encoded by SMU33_RS04650 or WP_002273882.1 or WP_002275037.1.
- D-Glucose 6-phosphate <=> D-Fructose 6-phosphate in the cytosol. Glucose-6-Phosphate Isomerase (EC 5.3.1.9), encoded by WP_002275462.1 or SMU33_RS00400.
- D-Glucose 1-phosphate <=> D-Glucose 6-phosphate in the cytosol. Phosphoglucomutase (EC 5.4.2.2, 5.4.2.5, 5.4.2.8), encoded by SMU33_RS06000 or WP_002274941.1.
- H2O + Salicin 6-phosphate => 2-(Hydroxymethyl)phenol + beta-D-glucose 6-phosphate in the cytosol. Salicin 6 phosphate glucohydrolase (EC 3.2.1.86), encoded by (WP_002275226.1 or SMU33_RS02950 or SMU33_RS03755 or WP_002275150.1) or (SMU33_RS03755 or WP_002275150.1 or WP_002275226.1 or SMU33_RS02950).
- Arbutin 6-phosphate + H2O => D-Glucose 6-phosphate + Hydroquinone in the cytosol. Arbutin 6-phosphate glucohydrolase (EC 3.2.1.86), encoded by SMU33_RS03755 or WP_002275150.1 or SMU33_RS02950 or WP_002275226.1.
- Arbutin 6-phosphate + H2O => beta-D-glucose 6-phosphate + Hydroquinone in the cytosol. Arbutin 6-phosphate glucohydrolase (EC 3.2.1.86), encoded by (WP_002275226.1 or SMU33_RS02950 or SMU33_RS03755 or WP_002275150.1) or (WP_002275150.1 or SMU33_RS03755 or WP_002275226.1 or SMU33_RS02950).
- Acetate + ATP + CoA => Acetyl-CoA + AMP + Diphosphate in the cytosol. Acetyl Coenzyme A Synthetase (EC 6.2.1.1), no gene assigned.
- S-Acetyldihydrolipoamide + CoA <=> Acetyl-CoA + dihydrolipoamide in the cytosol. pyruvate dehydrogenase (dihydrolipoamide) reversible (EC 2.3.1.12), encoded by SMU33_RS04610 or SMU33_RS00210.
- dihydrolipoamide + NAD+ => H+ + lipoamide + NADH in the cytosol. pyruvate dehydrogenase (dihydrolipoamide dehydrogenase) (EC 1.8.1.4), encoded by WP_002275413.1 or SMU33_RS04595 or SMU33_RS00830.
- Ethanol + NAD+ <=> Acetaldehyde + H+ + NADH in the cytosol. alcohol dehydrogenase (ethanol) (EC 1.1.1.1, 1.1.1.71), encoded by (SMU33_RS00870 or SMU33_RS01495) or (SMU33_RS00870 or SMU33_RS01495).
- 6-Phospho-beta-D-glucosyl-(1,4)-D-glucose + H2O => D-Glucose 6-phosphate + D-glucose in the cytosol. 6-phospho-beta-glucosidase (EC 3.2.1.86), encoded by (SMU33_RS03755 or WP_002275150.1 or SMU33_RS02950 or WP_002275226.1) or (SMU33_RS03755 or WP_002275150.1 or WP_002275226.1 or SMU33_RS02950).
- beta D-glucose <=> D-glucose in the cytosol. aldose 1-epimerase (glucose), reversible (EC 5.1.3.3), encoded by SMU33_RS06410 or WP_002274127.1.
- ATP + D-glucose => ADP + D-Glucose 6-phosphate + H+ in the cytosol. Hexokinase (D-Glucose:ATP) (EC 2.7.1.1, 2.7.1.2), encoded by I6L88_RS06355 or SMU33_RS05720.
- D-Glycerate 2-phosphate <=> H2O + Phosphoenolpyruvate in the cytosol. Enolase (EC 4.2.1.11), encoded by SMU33_RS07975 or eno.
- ADP + H+ + Phosphoenolpyruvate => ATP + Pyruvate in the cytosol. Pyruvate Kinase (EC 2.7.1.40), encoded by pyk or SMU33_RS04130.
- L-lactate + NAD+ <=> H+ + NADH + Pyruvate in the cytosol. L-Lactate Dehydrogenase (EC 1.1.1.27), encoded by (SMU33_RS03810 or I6L88_RS03870) or (SMU33_RS03810 or I6L88_RS03870).
- ATP + D-Fructose 1-phosphate => ADP + D-Fructose 1,6-bisphosphate + H+ in the cytosol. fructose-1-phosphate kinase (EC 2.7.1.56), encoded by ((WP_002274859.1 or WP_002275210.1 or SMU33_RS03070 or SMU33_RS06875) and (WP_002262465.1 or SMU33_RS04275 or SMU33_RS06875)) or (WP_002275277.1 or SMU33_RS02400).
- ATP + D-Glucose 1-phosphate + H+ => ADP alpha-D-glucoside(2-) + Diphosphate in the cytosol. glucose-1-phosphate adenylyltransferase (EC 2.7.7.27), encoded by SMU33_RS05445 and (SMU33_RS05450 or WP_002264833.1).
- ATP + beta D-glucose => ADP + beta-D-glucose 6-phosphate + H+ in the cytosol. ATPD-glucose 6-phosphotransferase (EC 2.7.1.1), encoded by SMU33_RS05720 or I6L88_RS06355.
- GTP + Oxaloacetate => CO2 + GDP + Phosphoenolpyruvate in the cytosol. Phosphoenolpyruvate Carboxykinase (GTP) (EC 4.1.1.32), encoded by coaC or SMU33_RS05990.
- ATP + D-Tagatose 6-phosphate => ADP + H+ + D-Tagatose 1,6-biphosphate in the cytosol. Phosphofructokinase (EC 2.7.1.11), encoded by ((SMU33_RS06875 or SMU33_RS04275 or WP_002262465.1) and (WP_002275210.1 or WP_002274859.1 or SMU33_RS03070 or SMU33_RS06875)) or (WP_002275107.1 or SMU33_RS04135) or WP_002264638.1 or (SMU33_RS02400 or WP_002275277.1).

Genes: SMU33_RS02950, WP_002275226.1, WP_002275150.1, SMU33_RS03755, SMU33_RS00870, SMU33_RS01495, SMU33_RS00590, SMU33_RS07975, eno, SMU33_RS06145, WP_002274859.1, WP_002275210.1, SMU33_RS03070, SMU33_RS06875, WP_002262465.1, SMU33_RS04275, WP_002275277.1, SMU33_RS02400, WP_002275462.1, SMU33_RS00400, SMU33_RS06410, WP_002274127.1, SMU33_RS08340, SMU33_RS05105, SMU33_RS05445, SMU33_RS05450, WP_002264833.1, I6L88_RS06355, SMU33_RS05720, SMU33_RS03810, I6L88_RS03870, SMU33_RS04610, SMU33_RS00210, WP_002275413.1, SMU33_RS04595, SMU33_RS00830, coaC, SMU33_RS05990, WP_002275107.1, SMU33_RS04135, WP_002264638.1, SMU33_RS08345, WP_002262488.1, SMU33_RS04650, WP_002273882.1, WP_002275037.1, SMU33_RS06000, WP_002274941.1, pyk, SMU33_RS04130, SMU33_RS04770

Subsystem: Glycolysis/gluconeogenesis